Pathway: Ubiquinone and other terpenoid-quinone biosynthesis - Paenibacillus sp. Y412MC10
KEGG pathway gym00130
Organism: Paenibacillus sp. Y412MC10 (Prokaryotes > Bacteria > Bacilli > Paenibacillus)
Projected from a reference pathway through KEGG orthologs, so not all of it need apply to this organism.
Class: Metabolism > Metabolism of cofactors and vitamins

Menaquinone biosynthesis, futalosine pathway (module M00930, partly present)
1) Chorismate => 3-[(1-Carboxyvinyl)oxy]benzoate. Reaction R10666. No gene is listed for this step.
2) 3-[(1-Carboxyvinyl)oxy]benzoate => 6-Amino-6-deoxyfutalosine. S-Adenosyl-L-methionine + 3-[(1-Carboxyvinyl)oxy]benzoate + H2O <=> 6-Amino-6-deoxyfutalosine + L-Methionine + HCO3- (R10667, EC 2.5.1.120). Catalysed by aminodeoxyfutalosine synthase: GYMC10_5458.
3) 6-Amino-6-deoxyfutalosine => Futalosine. Reaction R10695. No gene is listed for this step.
4) Futalosine => Dehypoxanthine futalosine. Futalosine + H2O <=> Dehypoxanthine futalosine + Hypoxanthine (R08587, EC 3.2.2.26). Catalysed by futalosine hydrolase: GYMC10_1380.
5) Dehypoxanthine futalosine => Cyclic dehypoxanthine futalosine. Dehypoxanthine futalosine + S-Adenosyl-L-methionine <=> Cyclic dehypoxanthine futalosine + 5'-Deoxyadenosine + L-Methionine (R08588, EC 1.21.98.1). Catalysed by cyclic dehypoxanthinyl futalosine synthase: GYMC10_5103.
6) Cyclic dehypoxanthine futalosine => 1,4-Dihydroxy-6-naphthoate. Cyclic dehypoxanthine futalosine <=> 1,4-Dihydroxy-6-naphthoate + Glycerone (R08589, EC 4.1.99.29). Catalysed by 5,8-dihydroxy-2-naphthoate synthase: GYMC10_1379.

Further reactions
- Chorismate <=> Isochorismate (R01717, EC 5.4.4.2). Catalysed by isochorismate synthase: GYMC10_4576.
- 4-Hydroxybenzoate + all-trans-Polyprenyl diphosphate => 4-Hydroxy-3-polyprenylbenzoate. all-trans-Polyprenyl diphosphate + 4-Hydroxybenzoate <=> 4-Hydroxy-3-polyprenylbenzoate + Diphosphate (R05000, EC 2.5.1.39). Catalysed by 4-hydroxybenzoate polyprenyltransferase: GYMC10_0625, GYMC10_2201.
- 1,4-Dihydroxy-2-naphthoate + all-trans-Polyprenyl diphosphate => Demethylmenaquinol. all-trans-Polyprenyl diphosphate + 1,4-Dihydroxy-2-naphthoate <=> Demethylmenaquinol + Diphosphate + CO2 (R10757, EC 2.5.1.74). Catalysed by 1,4-dihydroxy-2-naphthoate polyprenyltransferase: GYMC10_5275.
- 4-Hydroxy-3-polyprenylbenzoate => 2-Polyprenylphenol. 2-Polyprenylphenol + CO2 <=> 4-Hydroxy-3-polyprenylbenzoate (R04985, EC 4.1.1.98). Catalysed by 4-hydroxy-3-polyprenylbenzoate decarboxylase: GYMC10_2331; flavin prenyltransferase: GYMC10_2202.
- Phylloquinone => Phylloquinol. Phylloquinone + NADH + H+ <=> Phylloquinol + NAD+ (R03816, EC 1.6.5.2). Catalysed by NAD(P)H dehydrogenase (quinone): GYMC10_6022; NAD(P)H dehydrogenase (quinone): GYMC10_4822.
- Menaquinone => Menaquinol. Menaquinone + H+ + NADH <=> Menaquinol + NAD+ (R02964, EC 1.6.5.2). Catalysed by NAD(P)H dehydrogenase (quinone): GYMC10_6022; NAD(P)H dehydrogenase (quinone): GYMC10_4822.
